One subsystem of 140.36 (emmamglass/PATHGENN), a genome-scale metabolic model of Borrelia hermsii: 4 reactions and 8 genes.
The model file names no subsystems; reactions are grouped by the subsystem or pathway that their identifiers have in BiGG, VMH, KEGG or MetaCyc, so a group may be only a fragment of its pathway.
Identifiers like tfa:BW733_11380 are KEGG genes, often of other species, which seem to stand in for this genome's matching genes.

- Selenite + 3 NADPH + 4 H+ ⇌ Selenide + 3 H2O + 3 NADP in the cytosol. Hydrogen selenide:NADP+ oxidoreductase (EC 1.8.1.-, 1.8.1.9), encoded by tfa:BW733_11380 or bhr:BH0515.
- Methylselenic acid + 2 NADPH + 3 H+ ⇌ Methaneselenol + 2 H2O + 2 NADP in the cytosol. methaneselenol:NADP+ oxidoreductase (EC 1.8.1.9), encoded by tfa:BW733_11380 or bhr:BH0515.
- Selenomethionine + H2O ⇌ Methaneselenol + NH3 + 2-Oxobutyrate in the cytosol. Selenomethionine methanethiol-lyase (deaminating) (EC 4.4.1.1, 4.4.1.11), encoded by cbi:CLJ_B0032.
- Selenate + ATP ⇌ PPi + Adenylylselenate in the cytosol. ATP:selenate adenylyltransferase (EC 2.7.7.4), encoded by aar:Acear_2132 or aol:S58_11700 or paco:AACT_2993 or ahu:A6A40_03165 or rpd:RPD_1153.

Genes: tfa:BW733_11380, bhr:BH0515, aar:Acear_2132, aol:S58_11700, paco:AACT_2993, ahu:A6A40_03165, rpd:RPD_1153, cbi:CLJ_B0032

Subsystem: Selenocompound metabolism